Organism: Homo sapiens
Category: Metabolic

## Description
A triglyceride (TG, triacylglycerol, TAG, or triacylglyceride) is an ester derived from glycerol and three fatty acids. Triglycerides are the main constituents of body fat in humans and other animals, as well as vegetable fat. They are also present in the blood to enable the bidirectional transference of adipose fat and blood glucose from the liver, and are a major component of human skin oils. (Wikipedia) De novo biosynthesis of triglycerides is also known as the phosphatidic acid pathway, and it is mainly associated with the liver and adipose tissue. All membrane-localized enzymes are coloured dark green in the image. First, dihydroxyacetone phosphate (or glycerone phosphate) from glycolysis is used by the cytosolic enzyme glycerol-3-phosphate dehydrogenase [NAD(+)] to synthesize sn-glycerol 3-phosphate. Second, the mitochondrial outer membrane enzyme glycerol-3-phosphate acyltransferase esterifies an acyl-group to the sn-1 position of sn-glycerol 3-phosphate to form 1-acyl-sn-glycerol 3-phosphate (lysophosphatidic acid or LPA). The next three steps are localized to the endoplasmic reticulum membrane. The enzyme 1-acyl-sn-glycerol-3-phosphate acyltransferase converts LPA into phosphatidic acid (1,2-diacyl-sn-glycerol 3-phosphate) by esterifying an acyl-group to the sn-2 position of the glycerol backbone. Next, magnesium-dependent phosphatidate phosphatase catalyzes the conversion of phosphatidic acid into diacylglycerol. Last, the enzyme diacylglycerol O-acyltransferase synthesizes triacylglycerol from diacylglycerol and a fatty acyl-CoA.

## Reactions
1. NADH + Dihydroxyacetone phosphate + Hydrogen Ion => NAD + Glycerol 3-phosphate; enzyme: Glycerol-3-phosphate dehydrogenase [NAD(+)], cytoplasmic (GPD1)
2. Osbondoyl-CoA + Glycerol 3-phosphate => Coenzyme A + LPA(22:5(4Z,7Z,10Z,13Z,16Z)/0:0); enzyme: Glycerol-3-phosphate acyltransferase 1, mitochondrial (GPAM)
3. Osbondoyl-CoA + LPA(22:5(4Z,7Z,10Z,13Z,16Z)/0:0) => Coenzyme A + PA(22:5(4Z,7Z,10Z,13Z,16Z)/22:5(4Z,7Z,10Z,13Z,16Z)); enzyme: 1-acyl-sn-glycerol-3-phosphate acyltransferase alpha (AGPAT1)
4. Water + PA(22:5(4Z,7Z,10Z,13Z,16Z)/22:5(4Z,7Z,10Z,13Z,16Z)) => Phosphate + DG(22:5(4Z,7Z,10Z,13Z,16Z)/22:5(4Z,7Z,10Z,13Z,16Z)/0:0); enzyme: Phosphatidate phosphatase LPIN1 (LPIN1)
5. Docosahexaenoyl-CoA + DG(22:5(4Z,7Z,10Z,13Z,16Z)/22:5(4Z,7Z,10Z,13Z,16Z)/0:0) => Coenzyme A + TG(22:5(4Z,7Z,10Z,13Z,16Z)/22:5(4Z,7Z,10Z,13Z,16Z)/22:6(4Z,7Z,10Z,13Z,16Z,19Z)); enzyme: Diacylglycerol O-acyltransferase 1 (DGAT1)

## Linked pathways
Glycolysis via Dihydroxyacetone phosphate

## Proteins
Glycerol-3-phosphate acyltransferase 1, mitochondrial (GPAM, Q9HCL2); Glycerol-3-phosphate dehydrogenase [NAD(+)], cytoplasmic (GPD1, P21695); 1-acyl-sn-glycerol-3-phosphate acyltransferase alpha (AGPAT1, Q99943); Diacylglycerol O-acyltransferase 1 (DGAT1, O75907); Phosphatidate phosphatase LPIN1 (LPIN1, Q14693)

## Metabolites
Coenzyme A; DG(22:5(4Z,7Z,10Z,13Z,16Z)/22:5(4Z,7Z,10Z,13Z,16Z)/0:0); Dihydroxyacetone phosphate; Docosahexaenoyl-CoA; Glycerol 3-phosphate; Hydrogen Ion; LPA(22:5(4Z,7Z,10Z,13Z,16Z)/0:0); NAD; NADH; Osbondoyl-CoA; PA(22:5(4Z,7Z,10Z,13Z,16Z)/22:5(4Z,7Z,10Z,13Z,16Z)); Phosphate; TG(22:5(4Z,7Z,10Z,13Z,16Z)/22:5(4Z,7Z,10Z,13Z,16Z)/22:6(4Z,7Z,10Z,13Z,16Z,19Z)); Water

## References
PMID 18238778, PMID 21873652, PMID 16214399, PMID 8944226, PMID 24549054, PMID 7772607, PMID 14702039, PMID 17974005

Pathway: De Novo Triacylglycerol Biosynthesis TG(22:5(4Z,7Z,10Z,13Z,16Z)/22:5(4Z,7Z,10Z,13Z,16Z)/22:6(4Z,7Z,10Z,13Z,16Z,19Z)) (SMP0025583, PW026458)